One subsystem of AGORA2 Escherichia coli TW10828, a genome-scale metabolic model of Escherichia coli TW10828, version 2.01: 17 reactions and 9 genes.

1. 8-amino-7-oxononanoate synthase, EC 2.3.1.47
   L-alanine + H+ + Pimeloyl-CoA ⇌ 8-Amino-7-oxononanoate + CO2 + CoA  (cytosol)

2. adenosylmethionine-8-amino-7-oxononanoate transaminase, EC 2.6.1.62
   8-Amino-7-oxononanoate + S-Adenosyl-L-methionine ⇌ S-Adenosyl-4-methylthio-2-oxobutanoate + 7,8-Diaminononanoate  (cytosol)
   Genes: 913089.3.2492.peg

3. dethiobiotin synthase, EC 6.3.3.3
   ATP + CO2 + 7,8-Diaminononanoate → ADP + Dethiobiotin + 3 H+ + phosphate  (cytosol)
   Genes: 913089.3.2496.peg or 913089.3.2983.peg

4. Biotin synthase, EC 2.8.1.6
   S-Adenosyl-L-methionine + Dethiobiotin + Sulfur → Biotin + 5-Deoxyadenosine + H+ + L-methionine  (cytosol)
   Genes: 913089.3.2493.peg

5. Biotin sulfoxide reductase, EC 1.-.-.-
   d-biotin d-sulfoxide + H+ + NADH → Biotin + H2O + NAD+  (cytosol)
   Genes: TW10828_RS0123840

6. Biotin sulfoxide reductase, EC 1.-.-.-
   d-biotin d-sulfoxide + H+ + NADPH → Biotin + H2O + NADP+  (cytosol)
   Genes: TW10828_RS0123840

7. biotin-carboxyl-carrier-protein:carbon-dioxide ligase (ADP-forming)
   Holocarboxylase (biotin covalent bound to Lys residue of apoC) + ATP + Bicarbonate → ADP + Carboxybiotin-carboxyl-carrier protein + H+ + phosphate  (cytosol)
   Genes: TW10828_RS0102795 and unknown gene and TW10828_RS0122760 and TW10828_RS0102800

8. Malonyl-CoA methyltransferase BioC, EC 2.1.1.197
   S-Adenosyl-L-methionine + Malonyl-CoA → S-Adenosyl-L-homocysteine + Malonyl-CoA methyl ester  (cytosol)

9. Malonyl-CoA condensation catalyzed by FabH
   H+ + Malonyl-[acyl-carrier protein] + Malonyl-CoA methyl ester → 3-ketoglutaryl-ACP methyl ester + CO2 + CoA  (cytosol)

10. 3-ketoacyl-ACP-reductase (FabG)
   3-ketoglutaryl-ACP methyl ester + H+ + NADPH → 3-hydroxyglutaryl-ACP methyl ester + NADP+  (cytosol)

11. 3-hydroxyacyl-ACP-dehydratase (FabZ)
   3-hydroxyglutaryl-ACP methyl ester → Enoylglutaryl-ACP methyl ester + H2O  (cytosol)

12. Enoyl-ACP-reductase (FabI)
   Enoylglutaryl-ACP methyl ester + H+ + NADPH → Glutaryl-ACP methyl ester + NADP+  (cytosol)

13. Glutaryl-ACP condensation catalyzed by FabB or FabF
   Glutaryl-ACP methyl ester + H+ + Malonyl-[acyl-carrier protein] → 3-ketopimeloyl-ACP methyl ester + acyl carrier protein + CO2  (cytosol)

14. 3-ketoacyl-ACP-reductase (FabG)
   3-ketopimeloyl-ACP methyl ester + H+ + NADPH → 3-hydroxypimeloyl-ACP methyl ester + NADP+  (cytosol)

15. 3-hydroxyacyl-ACP-dehydratase (FabZ)
   3-hydroxypimeloyl-ACP methyl ester → Enoylpimeloyl-ACP methyl ester + H2O  (cytosol)

16. Enoyl-ACP-reductase (FabI)
   Enoylpimeloyl-ACP methyl ester + H+ + NADPH → NADP+ + Pimeloyl-ACP methyl ester  (cytosol)

17. Cleavage of ester from pimeloyl-ACP methyl ester (BioH), EC 3.1.1.85
   H2O + Pimeloyl-ACP methyl ester → H+ + methanol + Pimeloyl-ACP  (cytosol)
   Genes: 913089.3.2624_4.peg

Genes: 913089.3.2492.peg, TW10828_RS0123840, TW10828_RS0102795, TW10828_RS0122760, TW10828_RS0102800, 913089.3.2493.peg, 913089.3.2496.peg, 913089.3.2983.peg, 913089.3.2624_4.peg

Subsystem: Biotin metabolism